filtered-Reactions.tbl (DriesClose/Validation-PaRMMoSaHN): 10-trans-heptadecenoyl-CoA degradation (MFE-dependent, yeast)
Organism: an organism or community that the file does not name
19 reactions and 2 genes.

reaction | equation | compartment | EC | gene rule | PMID
rxn00598_c0: Succinyl-CoA:acetyl-CoA C-acyltransferase | CoA + 3-Oxoadipyl-CoA => Acetyl-CoA + Succinyl-CoA | cytosol | 2.3.1.9, 2.3.1.16 | BCPNCO_14705 or BCPNCO_19510 | -
rxn00676_c0: acetyl-CoA:propanoyl-CoA 2-C-acetyltransferase | Acetyl-CoA + Propionyl-CoA <=> CoA + 2-Methylacetoacetyl-CoA | cytosol | 2.3.1.9, 2.3.1.16 | BCPNCO_14705 or BCPNCO_19510 | -
rxn00874_c0: butanoyl-CoA:acetyl-CoA C-butanoyltransferase | Acetyl-CoA + Butyryl-CoA <=> CoA + 3-Oxohexanoyl-CoA | cytosol | 2.3.1.9, 2.3.1.16 | BCPNCO_14705 or BCPNCO_19510 | -
rxn02680_c0: Octanoyl-CoA:acetyl-CoA C-acyltransferase | Acetyl-CoA + Octanoyl-CoA <=> CoA + 3-Oxodecanoyl-CoA | cytosol | 2.3.1.9, 2.3.1.16 | BCPNCO_14705 or BCPNCO_19510 | -
rxn02804_c0: myristoyl-CoA:acetylCoA C-myristoyltransferase | Acetyl-CoA + Myristoyl-CoA <=> CoA + 3-Oxopalmitoyl-CoA | cytosol | 2.3.1.9, 2.3.1.16 | BCPNCO_14705 or BCPNCO_19510 | -
rxn03243_c0: Decanoyl-CoA:acetyl-CoA C-acyltransferase | Acetyl-CoA + Decanoyl-CoA <=> CoA + 3-Oxododecanoyl-CoA | cytosol | 2.3.1.9, 2.3.1.16 | BCPNCO_14705 or BCPNCO_19510 | -
rxn03248_c0: Hexanoyl-CoA:acetyl-CoA C-acyltransferase | Acetyl-CoA + Hexanoyl-CoA <=> CoA + 3-Oxooctanoyl-CoA | cytosol | 2.3.1.9, 2.3.1.16 | BCPNCO_14705 or BCPNCO_19510 | -
rxn03796_c0: rxn03796 | CoA + Benzoyl acetyl-CoA <=> H+ + Acetyl-CoA + Benzoyl-CoA | cytosol | 2.3.1.9, 2.3.1.16 | BCPNCO_14705 or BCPNCO_19510 | -
rxn05831_c0: Acyl-CoA:acetyl-CoA C-acyltransferase | Acetyl-CoA + Acyl-CoA <=> CoA + 3-Oxoacyl-CoA | cytosol | 2.3.1.9, 2.3.1.16 | BCPNCO_14705 or BCPNCO_19510 | -
rxn06510_c0: Lauroyl-CoA:acetyl-CoA C-acyltransferase | Acetyl-CoA + Lauroyl-CoA <=> CoA + 3-Oxotetradecanoyl-CoA | cytosol | 2.3.1.9, 2.3.1.16 | BCPNCO_14705 or BCPNCO_19510 | -
rxn07681_c0: rxn07681 | Acetyl-CoA + OPC6-CoA <=> CoA + 3-Oxo-OPC8-CoA | cytosol | 2.3.1.9, 2.3.1.16 | BCPNCO_14705 or BCPNCO_19510 | -
rxn07685_c0: rxn07685 | Acetyl-CoA + OPC4-CoA <=> CoA + 3-Oxo-OPC6-CoA | cytosol | 2.3.1.9, 2.3.1.16 | BCPNCO_14705 or BCPNCO_19510 | -
rxn07689_c0: rxn07689 | Acetyl-CoA + (+)-7-Isojasmonic acid CoA <=> CoA + 3-Oxo-OPC4-CoA | cytosol | 2.3.1.9, 2.3.1.16 | BCPNCO_14705 or BCPNCO_19510 | -
rxn07727_c0: rxn07727 | Acetyl-CoA + (4Z,7Z,10Z,13Z,16Z,19Z)-Docosahexaenoyl-CoA <=> CoA + (6Z,9Z,12Z,15Z,18Z,21Z)-3-Oxotetracosahexa-6,9,12,15,18,21-enoyl-CoA | cytosol | 2.3.1.9, 2.3.1.16 | BCPNCO_14705 or BCPNCO_19510 | -
rxn07743_c0: rxn07743 | Acetyl-CoA + (4Z,7Z,10Z,13Z,16Z)-Docosapentaenoyl-CoA <=> CoA + (6Z,9Z,12Z,15Z,18Z)-3-Oxotetracosapenta-6,9,12,15,18-enoyl-CoA | cytosol | 2.3.1.9, 2.3.1.16 | BCPNCO_14705 or BCPNCO_19510 | -
rxn07880_c0: 7-methyl-3-oxo-6-octenoyl-CoA:acetyl-CoA C-acyltransferase | CoA + 7-Methyl-3-oxo-6-octenoyl-CoA <=> Acetyl-CoA + 5-Methylhex-4-enoyl-CoA | cytosol | 2.3.1.9, 2.3.1.16 | BCPNCO_14705 or BCPNCO_19510 | -
rxn07884_c0: 3-methylcrotonyl-CoA:acetyl-CoA C-acyltransferase | CoA + 5-Methyl-3-oxo-4-hexenoyl-CoA <=> H+ + Acetyl-CoA + Dimethylacryloyl-CoA | cytosol | 2.3.1.9, 2.3.1.16 | BCPNCO_14705 or BCPNCO_19510 | -
rxn03288_c0: acetyl-CoA C-acyltransferase, putative / 3-ketoacyl-CoA thiolase, putative | CoA + 3alpha,7alpha-Dihydroxy-5beta-24-oxocholestanoyl-CoA => Propionyl-CoA + Chenodeoxyglycocholoyl-CoA | cytosol | 2.3.1.9, 2.3.1.16 | BCPNCO_14705 or BCPNCO_19510 | -
rxn08767_c0: 3-ketoacyl-CoA thiolase | CoA + 3-Oxostearoyl-CoA => H+ + Acetyl-CoA + Palmitoyl-CoA | cytosol | 2.3.1.9, 2.3.1.16 | BCPNCO_14705 or BCPNCO_19510 | -